AGORA2 Campylobacter jejuni subsp jejuni 1997 1: Purine synthesis
Organism: Campylobacter jejuni subsp jejuni 1997 1
11 reactions and 15 genes.

- N6-(1,2-Dicarboxyethyl)-AMP <-> AMP + Fumarate in the cytosol. adenylsuccinate lyase (EC 4.3.2.2), encoded by (WP_002852998.1 or CJE16_RS06390 or WP_002869130.1 or WP_002877927.1 or CJE16_RS06980) or (WP_002877927.1 or CJE16_RS06980 or WP_002869130.1 or CJE16_RS06390 or WP_002852998.1).
- (S)-2-[5-Amino-1-(5-phospho-D-ribosyl)imidazole-4-carboxamido]succinate <-> 5-Amino-1-(5-Phospho-D-ribosyl)imidazole-4-carboxamide + Fumarate in the cytosol. adenylosuccinate lyase (EC 4.3.2.2), encoded by (WP_002869130.1 or CJE16_RS06980 or WP_002877927.1 or WP_002852998.1 or CJE16_RS06390) or (WP_002852998.1 or CJE16_RS06390 or WP_002877927.1 or CJE16_RS06980 or WP_002869130.1).
- 10-Formyltetrahydrofolate + 5-Amino-1-(5-Phospho-D-ribosyl)imidazole-4-carboxamide <-> 5-Formamido-1-(5-phospho-D-ribosyl)imidazole-4-carboxamide + 5,6,7,8-Tetrahydrofolate in the cytosol. Phosphoribosylaminoimidazolecarboxamide Formyltransferase (EC 2.1.2.3), encoded by 889221.3.1542_12.peg.
- H2O + IMP <-> 5-Formamido-1-(5-phospho-D-ribosyl)imidazole-4-carboxamide in the cytosol. IMP Cyclohydrolase (EC 2.1.2.3, 3.5.4.10), encoded by 889221.3.1542_12.peg.
- L-glutamine + H2O + 5-Phospho-alpha-D-ribose 1-diphosphate -> L-glutamate + Diphosphate + 5-Phospho-beta-D-ribosylamine in the cytosol. Glutamine Phosphoribosyldiphosphate Amidotransferase (EC 2.4.2.14), encoded by 889221.3.348.peg.
- ATP + Glycine + 5-Phospho-beta-D-ribosylamine -> ADP + N1-(5-Phospho-D-ribosyl)glycinamide + H+ + phosphate in the cytosol. phosphoribosylglycinamide synthetase (EC 6.3.4.13), encoded by 889221.3.68.peg.
- 10-Formyltetrahydrofolate + N1-(5-Phospho-D-ribosyl)glycinamide -> N2-Formyl-N1-(5-phospho-D-ribosyl)glycinamide + H+ + 5,6,7,8-Tetrahydrofolate in the cytosol. phosphoribosylglycinamide formyltransferase, irreversible (EC 2.1.2.2), encoded by 889221.3.339_3.peg.
- ATP + N2-Formyl-N1-(5-phospho-D-ribosyl)glycinamide + L-glutamine + H2O -> ADP + 2-(Formamido)-N1-(5-phospho-D-ribosyl)acetamidine + L-glutamate + H+ + phosphate in the cytosol. Phosphoribosylformylglycinamidine Synthase (EC 6.3.5.3), encoded by 889221.3.1544_5.peg or 889221.3.957_7.peg or 889221.3.958_6.peg.
- ATP + 2-(Formamido)-N1-(5-phospho-D-ribosyl)acetamidine -> ADP + 5-amino-1-(5-phospho-D-ribosyl)imidazole + 2 H+ + phosphate in the cytosol. phosphoribosylaminoimidazole synthase (EC 6.3.3.1), encoded by 889221.3.205_8.peg.
- 5-amino-1-(5-phospho-D-ribosyl)imidazole + ATP + Bicarbonate -> 5-amino-1-(5-phospho-D-ribosyl)imidazole-4-carboxylate + ADP + H+ + phosphate in the cytosol. Phosphoribosylaminoimidazole carboxylase (EC 4.1.1.21), encoded by 889221.3.1200_22.peg.
- 5-amino-1-(5-phospho-D-ribosyl)imidazole-4-carboxylate + L-aspartate + ATP -> (S)-2-[5-Amino-1-(5-phospho-D-ribosyl)imidazole-4-carboxamido]succinate + ADP + H+ + phosphate in the cytosol. phosphoribosylaminoimidazolesuccinocarboxamide synthase (EC 6.3.2.6), encoded by 889221.3.956_10.peg.